One subsystem of Edwardsiella_ictaluri_Metacyc (JunGeng/Microbiota-D3), a genome-scale metabolic model of Edwardsiella ictaluri: 3 reactions and 3 genes.

reaction | equation | compartment | EC | gene rule | PMID
valine transaminase;L-valine:2-oxoglutarate aminotransferase;branched chain amino acid transaminase | 2-oxoglutarate + L-valine <=> 3-methyl-2-oxobutanoate + L-glutamate | system | 2.6.1.42 | DB741_RS00325 [WP_015869560.1] | -
valinemdashpyruvate aminotransferase | pyruvate + L-valine <=> 3-methyl-2-oxobutanoate + L-alanine | system | 2.6.1.66 | DB741_RS00035 [WP_015869498.1] | -
alanine racemase | L-alanine <=> D-alanine | system | 5.1.1.1 | alr [WP_015869697.1] | -

Genes: DB741_RS00325, alr, DB741_RS00035

Subsystem: L-alanine biosynthesis I